bin_216 (David-Lee86/min-com-choc): cardiolipin biosynthesis I
Organism: an organism or community that the file does not name
3 reactions and 3 genes.

1. 3-phosphatidyl-1'-glycerol-3'-phosphate synthase
   a CDP-diacylglycerol + sn-glycerol 3-phosphate => CMP + a phosphatidylglycerophosphate + H+  (cytosol)
   Genes: bin_216_contig8_122139_122687_-

2. PGP phosphatase
   a phosphatidylglycerophosphate + H2O => a phosphatidylglycerol + phosphate  (cytosol)

3. cardiolipin synthase
   2 a phosphatidylglycerol => a cardiolipin + glycerol  (cytosol)
   Genes: (bin_216_contig10_196588_196911_+) or (bin_216_contig10_196956_198038_+)